# Cardiolipin Biosynthesis CL(16:0/18:1(11Z)/18:1(11Z)/16:1(9Z)) (SMP0077361, PW078377)

Organism: Bos taurus
Category: Metabolite Pathway / Metabolic
Propagated by homology from SMP0027164

## Description
Cardiolipin (CL) is an important component of the inner mitochondrial membrane where it constitutes about 20% of the total lipid composition. It is essential for the optimal function of numerous enzymes that are involved in mitochondrial energy metabolism. (Wikipedia) Cardiolipin biosynthesis occurs mainly in the mitochondria, but there also exists an alternative synthesis route for CDP-diacylglycerol that takes place in the endoplasmic reticulum. This second route may supplement this pathway. All membrane-localized enzymes are coloured dark green in the image. First, dihydroxyacetone phosphate (or glycerone phosphate) from glycolysis is used by the cytosolic enzyme glycerol-3-phosphate dehydrogenase [NAD(+)] to synthesize sn-glycerol 3-phosphate. Second, the mitochondrial outer membrane enzyme glycerol-3-phosphate acyltransferase esterifies an acyl-group to the sn-1 position of sn-glycerol 3-phosphate to form 1-acyl-sn-glycerol 3-phosphate (lysophosphatidic acid or LPA). Third, the enzyme 1-acyl-sn-glycerol-3-phosphate acyltransferase converts LPA into phosphatidic acid (PA or 1,2-diacyl-sn-glycerol 3-phosphate) by esterifying an acyl-group to the sn-2 position of the glycerol backbone. PA is then transferred to the inner mitochondrial membrane to continue cardiolipin synthesis. Fourth, magnesium-dependent phosphatidate cytidylyltransferase catalyzes the conversion of PA into CDP-diacylglycerol. Fifth, CDP-diacylglycerol--glycerol-3-phosphate 3-phosphatidyltransferase synthesizes phosphatidylglycerophosphate (PGP). Sixth, phosphatidylglycerophosphatase and protein-tyrosine phosphatase dephosphorylates PGP to form phosphatidylglycerol (PG). Last, cardiolipin synthase catalyzes the synthesis of cardiolipin by transferring a phosphatidyl group from a second CDP-diacylglycerol to PG. It requires a divalent metal cation cofactor.

## Reactions
1. NADH + Dihydroxyacetone phosphate + Hydrogen Ion => NAD + Glycerol 3-phosphate; enzyme: Glycerol-3-phosphate dehydrogenase [NAD(+)], cytoplasmic (GPD1)
2. Palmityl-CoA + Glycerol 3-phosphate => Coenzyme A + LPA(16:0/0:0); enzyme: Dihydroxyacetone phosphate acyltransferase (GNPAT)
3. LPA(16:0/0:0) + cis-Vaccenoyl-CoA => Coenzyme A + PA(16:0/18:1(11Z)); enzyme: 1-acyl-sn-glycerol-3-phosphate acyltransferase delta (AGPAT4)
4. Transport: PA(16:0/18:1(11Z)) [Mitochondrial Outer Membrane] => PA(16:0/18:1(11Z)) [Mitochondrial Inner Membrane]
5. Cytidine triphosphate + PA(16:0/18:1(11Z)) => CDP-DG(16:0/18:1(11Z)) + Pyrophosphate; enzyme: Phosphatidate cytidylyltransferase 2 (CDS2); EC 2.7.7.41
6. CDP-DG(16:0/18:1(11Z)) + Glycerol 3-phosphate => Cytidine monophosphate + PGP(16:0/18:1(11Z)); enzyme: CDP-diacylglycerol--glycerol-3-phosphate 3-phosphatidyltransferase, mitochondrial (PGS1); EC 2.7.8.5
7. Water + PGP(16:0/18:1(11Z)) => PG(16:0/18:1(11Z)) + Phosphate; enzyme: Protein tyrosine phosphatase, mitochondrial 1 (PTPMT1)
8. CDP-DG(18:1(11Z)/16:1(9Z)) + PG(16:0/18:1(11Z)) => Cytidine monophosphate + CL(16:0/18:1(11Z)/18:1(11Z)/16:1(9Z)); enzyme: CRLS1 protein (CRLS1)

## Linked pathways
Glycolysis via Dihydroxyacetone phosphate

## Proteins
Glycerol-3-phosphate dehydrogenase [NAD(+)], cytoplasmic (GPD1, Q5EA88); Phosphatidate cytidylyltransferase 2 (CDS2, A0JNC1); Dihydroxyacetone phosphate acyltransferase (GNPAT, A4IF87); CDP-diacylglycerol--glycerol-3-phosphate 3-phosphatidyltransferase, mitochondrial (PGS1, Q2KJ28); CRLS1 protein (CRLS1, A5PJS7); Protein tyrosine phosphatase, mitochondrial 1 (PTPMT1, Q2NKZ7); 1-acyl-sn-glycerol-3-phosphate acyltransferase delta (AGPAT4, Q5E9R2)

## Metabolites
CDP-DG(16:0/18:1(11Z)); CDP-DG(18:1(11Z)/16:1(9Z)); CL(16:0/18:1(11Z)/18:1(11Z)/16:1(9Z)); Coenzyme A; Cytidine monophosphate; Cytidine triphosphate; Dihydroxyacetone phosphate; Glycerol 3-phosphate; Hydrogen Ion; LPA(16:0/0:0); NAD; NADH; PA(16:0/18:1(11Z)); PG(16:0/18:1(11Z)); PGP(16:0/18:1(11Z)); Palmityl-CoA; Phosphate; Pyrophosphate; Water; cis-Vaccenoyl-CoA

## References
PMID 22409430, PMID 16305752, PMID 19393038